Cardiolipin Biosynthesis CL(18:0/20:2(11Z,14Z)/18:0/18:2(9Z,12Z)) (SMP0213028)

Organism: Homo sapiens
Category: Metabolic

Reactions among these elements
1. Dihydroxyacetone phosphate + NADH => Glycerol 3-phosphate + NAD; enzyme: Glycerol-3-phosphate dehydrogenase [NAD(+)], cytoplasmic (GPD1)
2. LysoPA(18:0/0:0) + Eicosadienoyl-CoA => Coenzyme A + PA(18:0/20:2(11Z,14Z)); enzyme: 1-Acyl-sn-glycerol-3-phosphate acyltransferase epsilon

Proteins
Glycerol-3-phosphate dehydrogenase [NAD(+)], cytoplasmic (GPD1, P21695); 1-Acyl-sn-glycerol-3-phosphate acyltransferase epsilon (AGPAT5, Q9NUQ2); Phosphatidate cytidylyltransferase 2 (CDS2, O95674); CDP-diacylglycerol--glycerol-3-phosphate 3-phosphatidyltransferase, mitochondrial (PGS1, Q32NB8); Phosphatidylglycerophosphatase and protein-tyrosine phosphatase 1 (PTPMT1, Q8WUK0); Cardiolipin synthase (CRLS1, Q9UJA2); Glycerol-3-phosphate acyltransferase

Genes in the diagram
GPAM

Metabolites
CDP-DG(18:0/18:2(9Z,12Z)); Coenzyme A; Cytidine monophosphate; Cytidine triphosphate; Dihydroxyacetone phosphate; Eicosadienoyl-CoA; Glycerol 3-phosphate; Heptadecanoyl-CoA; Hydrogen Ion; LysoPA(18:0/0:0); NAD; NADH; PA(18:0/20:2(11Z,14Z)); PG(16:0/16:0); Phosphate; Pyrophosphate; Water

Summary
Cardiolipin (CL) is an important component of the inner mitochondrial membrane where it constitutes about 20% of the total lipid composition. It is essential for the optimal function of numerous enzymes that are involved in mitochondrial energy metabolism (Wikipedia). Cardiolipin biosynthesis occurs mainly in the mitochondria, but there also exists an alternative synthesis route for CDP-diacylglycerol that takes place in the endoplasmic reticulum. This second route may supplement this pathway. All membrane-localized enzymes are coloured dark green in the image. First, dihydroxyacetone phosphate (or glycerone phosphate) from glycolysis is used by the cytosolic enzyme glycerol-3-phosphate dehydrogenase [NAD(+)] to synthesize sn-glycerol 3-phosphate. Second, the mitochondrial outer membrane enzyme glycerol-3-phosphate acyltransferase esterifies an acyl-group to the sn-1 position of sn-glycerol 3-phosphate to form 1-acyl-sn-glycerol 3-phosphate (lysophosphatidic acid or LPA). Third, the enzyme 1-acyl-sn-glycerol-3-phosphate acyltransferase converts LPA into phosphatidic acid (PA or 1,2-diacyl-sn-glycerol 3-phosphate) by esterifying an acyl-group to the sn-2 position of the glycerol backbone. PA is then transferred to the inner mitochondrial membrane to continue cardiolipin synthesis. Fourth, magnesium-dependent phosphatidate cytidylyltransferase catalyzes the conversion of PA into CDP-diacylglycerol. Fifth, CDP-diacylglycerol--glycerol-3-phosphate 3-phosphatidyltransferase synthesizes phosphatidylglycerophosphate (PGP). Sixth, phosphatidylglycerophosphatase and protein-tyrosine phosphatase dephosphorylates PGP to form phosphatidylglycerol (PG). Last, cardiolipin synthase catalyzes the synthesis of cardiolipin by transferring a phosphatidyl group from a second CDP-diacylglycerol to PG. It requires a divalent metal cation cofactor.

References
PMID 16678169, PMID 21173190, PMID 22409430, PMID 16460752, PMID 24549054, PMID 7772607, PMID 14702039, PMID 17974005